1261062.4 (emmamglass/bacterialvaginosis_interactions): Alanine, aspartate and glutamate metabolism
Organism: Gardnerella pickettii JCP8017A
10 reactions and 13 genes.
The model file names no subsystems; reactions are grouped by the subsystem or pathway that their identifiers have in BiGG, VMH, KEGG or MetaCyc, so a group may be only a fragment of its pathway.
Gene identifiers with a prefix, such as frc:KX01_641, appear to be sequence matches in KEGG and can belong to other species.

- L-Asparagine + H2O → NH3 + L-Aspartate in the cytosol. ASNN (EC 3.5.1.1, 3.5.1.38), encoded by frc:KX01_641.
- 2-Oxoglutarate + L-Aspartate ⇌ L-Glutamate + Oxaloacetate in the cytosol. 2-oxoglutarate-glutamate aminotransferase (EC 2.6.1.1), encoded by gvg:HMPREF0421_20325.
- 2-Oxoglutarate + L-Alanine ⇌ Pyruvate + L-Glutamate in the cytosol. ALT (EC 2.6.1.2), encoded by gvg:HMPREF0421_20798 or gva:HMPREF0424_1311.
- ATP + NH3 + L-Glutamate → ADP + Phosphate + L-Glutamine + H+ in the cytosol. Glutamate-Ammonia Ligase (EC 6.3.1.2), encoded by gvg:HMPREF0421_20432 or gva:HMPREF0424_1112.
- H2O + L-Glutamine → NH3 + L-Glutamate in the cytosol. GLUN (EC 3.5.1.2, 3.5.1.38, 6.3.5.4), encoded by haxi:HAALTHF_04080n or gvg:HMPREF0421_20757 or gvg:HMPREF0421_20758.
- NADP + 2 L-Glutamate ⇌ NADPH + 2-Oxoglutarate + L-Glutamine + H+ in the cytosol. GOGAT (EC 1.4.1.13), encoded by dtu:Dtur_1068.
- H2O + NADP + L-Glutamate ⇌ NADPH + NH3 + 2-Oxoglutarate + H+ in the cytosol. Glutamate Dehydrogenase 2 (EC 1.4.1.3, 1.4.1.4), encoded by dtu:Dtur_1068.
- L-Glutamine + D-fructose-6-phosphate ⇌ L-Glutamate + D-Glucosamine phosphate in the cytosol. Glucosamine--Fructose-6-Phosphate Aminotransferase (Isomerizing) (EC 2.6.1.16), encoded by gvh:HMPREF9231_0647.
- Citrulline + ATP + L-Aspartate → PPi + AMP + 2 H+ + L-Argininosuccinate in the cytosol. ARGSS (EC 6.3.4.5), encoded by gvg:HMPREF0421_20588.
- L-Argininosuccinate ⇌ L-Arginine + Fumarate in the cytosol. 2-(Nomega-L-arginino)succinate arginine-lyase (fumarate-forming) (EC 4.3.2.1), encoded by gvg:HMPREF0421_20589.